Lactobacillus taiwanensis strain 103a (Tjmoutinho/Lactobacillus): Vitamin B6 metabolism
Organism: Lactobacillus taiwanensis
5 reactions and 2 genes.
The model file names no subsystems; reactions are grouped by the subsystem or pathway that their identifiers have in BiGG, VMH, KEGG or MetaCyc, so a group may be only a fragment of its pathway.

- H2O + NAD + D-Erythrose4-phosphate → NADH + 2 H+ + 4-Phosphoerythronate in the cytosol. D-erythrose 4-phosphate:NAD+ oxidoreductase (EC 1.2.1.72), encoded by 508451_._26_._peg_._1175.
- ATP + Pyridoxal ⇌ ADP + Pyridoxal phosphate + H+ in the cytosol. ATP:pyridoxal 5'-phosphotransferase (EC 2.7.1.35), encoded by 508451_._26_._peg_._550.
- ATP + Pyridoxol ⇌ ADP + H+ + Pyridoxine phosphate in the cytosol. ATP:pyridoxine 5'-phosphotransferase (EC 2.7.1.-, 2.7.1.35), encoded by 508451_._26_._peg_._550.
- ATP + PM ⇌ ADP + H+ + Pyridoxamine phosphate in the cytosol. ATP:pyridoxal 5'-phosphotransferase (EC 2.7.1.35), encoded by 508451_._26_._peg_._550.
- L-Glutamine + Glyceraldehyde3-phosphate + D-Ribulose5-phosphate → 3 H2O + Phosphate + Pyridoxal phosphate + L-Glutamate + H+ in the cytosol. Pyridoxal 5-phosphate synthase, no gene assigned.

Genes: 508451_._26_._peg_._1175, 508451_._26_._peg_._550